# Ubiquinone and other terpenoid-quinone biosynthesis - Paenibacillus sp. E222
KEGG pathway pezz00130
Organism: Paenibacillus sp. E222 (Prokaryotes > Bacteria > Bacilli > Paenibacillus)
Derived from the reference map by orthology, which does not show that the pathway is active here.
Class: Metabolism > Metabolism of cofactors and vitamins

Menaquinone biosynthesis, futalosine pathway (module M00930, partly present)
1) Chorismate => 3-[(1-Carboxyvinyl)oxy]benzoate. Reaction R10666. No gene is listed for this step.
2) 3-[(1-Carboxyvinyl)oxy]benzoate => 6-Amino-6-deoxyfutalosine. S-Adenosyl-L-methionine + 3-[(1-Carboxyvinyl)oxy]benzoate + H2O <=> 6-Amino-6-deoxyfutalosine + L-Methionine + HCO3- (R10667, EC 2.5.1.120). Catalysed by aminodeoxyfutalosine synthase: mqnE (HW560_11065).
3) 6-Amino-6-deoxyfutalosine => Futalosine. Reaction R10695. No gene is listed for this step.
4) Futalosine => Dehypoxanthine futalosine. Futalosine + H2O <=> Dehypoxanthine futalosine + Hypoxanthine (R08587, EC 3.2.2.26). Catalysed by futalosine hydrolase: HW560_32775.
5) Dehypoxanthine futalosine => Cyclic dehypoxanthine futalosine. Dehypoxanthine futalosine + S-Adenosyl-L-methionine <=> Cyclic dehypoxanthine futalosine + 5'-Deoxyadenosine + L-Methionine (R08588, EC 1.21.98.1). Catalysed by cyclic dehypoxanthinyl futalosine synthase: mqnC (HW560_29140).
6) Cyclic dehypoxanthine futalosine => 1,4-Dihydroxy-6-naphthoate. Cyclic dehypoxanthine futalosine <=> 1,4-Dihydroxy-6-naphthoate + Glycerone (R08589, EC 4.1.99.29). Catalysed by 5,8-dihydroxy-2-naphthoate synthase: HW560_32780.

Further reactions
  4-Hydroxybenzoate + all-trans-Polyprenyl diphosphate => 4-Hydroxy-3-polyprenylbenzoate. all-trans-Polyprenyl diphosphate + 4-Hydroxybenzoate <=> 4-Hydroxy-3-polyprenylbenzoate + Diphosphate (R05000, EC 2.5.1.39). Catalysed by 4-hydroxybenzoate polyprenyltransferase: HW560_17435.
  2-Methoxy-6-all-trans-polyprenyl-1,4-benzoquinol => 5-Methoxy-2-methyl-3-(all-trans-polyprenyl)benzene-1,4-diol. S-Adenosyl-L-methionine + 2-Methoxy-6-all-trans-polyprenyl-1,4-benzoquinol <=> S-Adenosyl-L-homocysteine + 5-Methoxy-2-methyl-3-(all-trans-polyprenyl)benzene-1,4-diol (R09737, EC 2.1.1.201). Catalysed by demethylmenaquinone methyltransferase / 2-methoxy-6-polyprenyl-1,4-benzoquinol methylase: HW560_17430.
  Demethylmenaquinol => Menaquinol. Demethylmenaquinol + S-Adenosyl-L-methionine <=> Menaquinol + S-Adenosyl-L-homocysteine (R09736, EC 2.1.1.163). Catalysed by demethylmenaquinone methyltransferase / 2-methoxy-6-polyprenyl-1,4-benzoquinol methylase: HW560_17430.
  4-Hydroxy-3-polyprenylbenzoate => 2-Polyprenylphenol. 2-Polyprenylphenol + CO2 <=> 4-Hydroxy-3-polyprenylbenzoate (R04985, EC 4.1.1.98). Catalysed by 4-hydroxy-3-polyprenylbenzoate decarboxylase: HW560_25070; flavin prenyltransferase: HW560_17440.
  Phylloquinone => Phylloquinol. Phylloquinone + NADH + H+ <=> Phylloquinol + NAD+ (R03816, EC 1.6.5.2). Catalysed by NAD(P)H dehydrogenase (quinone): HW560_07040, HW560_07745; NAD(P)H dehydrogenase (quinone): HW560_27645; NAD(P)H dehydrogenase (quinone): HW560_00185, HW560_14640, HW560_21365.
  Menaquinone => Menaquinol. Menaquinone + H+ + NADH <=> Menaquinol + NAD+ (R02964, EC 1.6.5.2). Catalysed by NAD(P)H dehydrogenase (quinone): HW560_07040, HW560_07745; NAD(P)H dehydrogenase (quinone): HW560_27645; NAD(P)H dehydrogenase (quinone): HW560_00185, HW560_14640, HW560_21365.
  2-Polyprenyl-6-methoxy-1,4-benzoquinone + S-Adenosyl-L-methionine <=> 2-Polyprenyl-3-methyl-6-methoxy-1,4-benzoquinone + S-Adenosyl-L-homocysteine (R08774). Catalysed by demethylmenaquinone methyltransferase / 2-methoxy-6-polyprenyl-1,4-benzoquinol methylase: HW560_17430.
